Cardiolipin Biosynthesis CL(22:5(7Z,10Z,13Z,16Z,19Z)/20:2(11Z,14Z)/14:0/18:4(6Z,9Z,12Z,15Z)) (SMP0330581)

Organism: Mus musculus
Category: Metabolite Pathway / Metabolic

Description:
Cardiolipin (CL) is an important component of the inner mitochondrial membrane where it constitutes about 20% of the total lipid composition. It is essential for the optimal function of numerous enzymes that are involved in mitochondrial energy metabolism (Wikipedia). Cardiolipin biosynthesis occurs mainly in the mitochondria, but there also exists an alternative synthesis route for CDP-diacylglycerol that takes place in the endoplasmic reticulum. This second route may supplement this pathway. All membrane-localized enzymes are coloured dark green in the image. First, dihydroxyacetone phosphate (or glycerone phosphate) from glycolysis is used by the cytosolic enzyme glycerol-3-phosphate dehydrogenase [NAD(+)] to synthesize sn-glycerol 3-phosphate. Second, the mitochondrial outer membrane enzyme glycerol-3-phosphate acyltransferase esterifies an acyl-group to the sn-1 position of sn-glycerol 3-phosphate to form 1-acyl-sn-glycerol 3-phosphate (lysophosphatidic acid or LPA). Third, the enzyme 1-acyl-sn-glycerol-3-phosphate acyltransferase converts LPA into phosphatidic acid (PA or 1,2-diacyl-sn-glycerol 3-phosphate) by esterifying an acyl-group to the sn-2 position of the glycerol backbone. PA is then transferred to the inner mitochondrial membrane to continue cardiolipin synthesis. Fourth, magnesium-dependent phosphatidate cytidylyltransferase catalyzes the conversion of PA into CDP-diacylglycerol. Fifth, CDP-diacylglycerol--glycerol-3-phosphate 3-phosphatidyltransferase synthesizes phosphatidylglycerophosphate (PGP). Sixth, phosphatidylglycerophosphatase and protein-tyrosine phosphatase dephosphorylates PGP to form phosphatidylglycerol (PG). Last, cardiolipin synthase catalyzes the synthesis of cardiolipin by transferring a phosphatidyl group from a second CDP-diacylglycerol to PG. It requires a divalent metal cation cofactor.

Proteins:
Glycerol-3-phosphate dehydrogenase [NAD(+)], cytoplasmic (Gpd1, P13707); Glycerol-3-phosphate dehydrogenase [NAD(+)], cytoplasmic (Gpd1, Q5DTS5); 1-Acyl-sn-glycerol-3-phosphate acyltransferase epsilon (Agpat5, Q9D1E8); 1-acyl-sn-glycerol-3-phosphate acyltransferase epsilon (Agpat5, Q8CGN6); Phosphatidate cytidylyltransferase 2 (Cds2, Q99L43); Phosphatidate cytidylyltransferase 2 (Cds2, Q6NSU1); CDP-diacylglycerol--glycerol-3-phosphate 3-phosphatidyltransferase, mitochondrial (Pgs1, Q8BHF7); CDP-diacylglycerol--glycerol-3-phosphate 3-phosphatidyltransferase, mitochondrial (Pgs1, Q8R4R7); Phosphatidylglycerophosphatase and protein-tyrosine phosphatase 1 (Ptpmt1, Q66GT5); Phosphatidylglycerophosphatase and protein-tyrosine phosphatase 1 (Ptpmt1, Q9D622); Glycerol-3-phosphate acyltransferase; Cardiolipin synthase

Genes in the diagram:
Gpam, Crls1

Metabolites:
Clupanodonoyl-CoA; Coenzyme A; Cytidine monophosphate; Cytidine triphosphate; Dihydroxyacetone phosphate; Eicosadienoyl-CoA; Glycerol 3-phosphate; Hydrogen Ion; LysoPA(22:5(7Z,10Z,13Z,16Z,19Z)/0:0); NAD; NADH; PA(22:5(7Z,10Z,13Z,16Z,19Z)/20:2(11Z,14Z)); PG(16:0/16:0); Phosphate; Pyrophosphate; Water

Reactions among these elements:
1. Dihydroxyacetone phosphate + NADH => Glycerol 3-phosphate + NAD; enzyme: Glycerol-3-phosphate dehydrogenase [NAD(+)], cytoplasmic (Gpd1)
2. Clupanodonoyl-CoA + Glycerol 3-phosphate => Coenzyme A + LysoPA(22:5(7Z,10Z,13Z,16Z,19Z)/0:0); enzyme: Glycerol-3-phosphate acyltransferase (Gpam)

References:
PMID 3027100, PMID 3755721, PMID 3015943, PMID 1721057, PMID 16682971, PMID 16141072